One subsystem of Nwino SBML fbc format (chaplenf/microBiome-v2.1), a genome-scale metabolic model of an organism or community that the file does not name: 32 reactions and 25 genes.
The model file names no subsystems; reactions are grouped by the subsystem or pathway that their identifiers have in BiGG, VMH, KEGG or MetaCyc, so a group may be only a fragment of its pathway.

- H2O + UDP-glucose -> Glucose-1-phosphate + UMP in the cytosol. UDPglucose pyrophosphohydrolase (EC 3.6.1.45, 3.6.1.8, 3.6.1.9), no gene assigned.
- ATP + UMP <-> ADP + UDP in the cytosol. ATP:nucleoside-phosphate phosphotransferase (EC 2.7.4.14, 2.7.4.22, 2.7.4.4), encoded by peg__SBML_DOT__2048.
- H2O + CMP -> Phosphate + H+ + Cytidine in the cytosol. Cytidine-5'-monophosphate phosphohydrolase (EC 3.1.3.5, 3.1.3.91), no gene assigned.
- ITP + Cytidine <-> CMP + IDP in the cytosol. ITP:cytidine 5'-phosphotransferase (EC 2.7.1.48), encoded by peg__SBML_DOT__678.
- H2O + dCMP -> Phosphate + H+ + Deoxycytidine in the cytosol. 2'-Deoxycytidine 5'-monophosphate phosphohydrolase (EC 3.1.3.-, 3.1.3.5), no gene assigned.
- ATP + UDP <-> ADP + UTP in the cytosol. ATP:nucleoside-diphosphate phosphatransferase (EC 2.7.4.6), encoded by peg__SBML_DOT__1086.
- H2O + ATP + L-Glutamine + UTP -> ADP + Phosphate + L-Glutamate + CTP + 2 H+ in the cytosol. UTP:ammonia ligase(ADP-forming) (EC 6.3.4.2), encoded by peg__SBML_DOT__1887.
- H2O + CTP -> PPi + CMP in the cytosol. CTP pyrophosphohydrolase (EC 3.6.1.-, 3.6.1.65, 3.6.1.8), no gene assigned.
- ATP + NH3 + UTP <-> ADP + Phosphate + CTP + 2 H+ in the cytosol. UTP:ammonia ligase(ADP-forming) (EC 6.3.4.2), encoded by peg__SBML_DOT__1887.
- ATP + CDP <-> ADP + CTP in the cytosol. ATP:nucleoside-diphosphate phosphatransferase (EC 2.7.4.6), encoded by peg__SBML_DOT__1086.
- H2O + UTP -> PPi + UMP in the cytosol. Uridine triphosphate pyrophosphohydrolase (EC 3.6.1.19, 3.6.1.8), encoded by peg__SBML_DOT__1527.
- H2O + 2 ATP + L-Glutamine + H2CO3 -> 2 ADP + Phosphate + L-Glutamate + H+ + Carbamoylphosphate in the cytosol. Carbon-dioxide:L-glutamine amido-ligase (ADP-forming, (EC 6.3.5.5), encoded by peg__SBML_DOT__2346 and peg__SBML_DOT__2373.
- L-Aspartate + Carbamoylphosphate -> Phosphate + 2 H+ + N-Carbamoyl-L-aspartate in the cytosol. Carbamoyl-phosphate:L-aspartate carbamoyltransferase (EC 2.1.3.2), encoded by peg__SBML_DOT__1379.
- H2O + S-Dihydroorotate <-> H+ + N-Carbamoyl-L-aspartate in the cytosol. (S)-Dihydroorotate amidohydrolase (EC 3.5.2.3), encoded by peg__SBML_DOT__1380 or peg__SBML_DOT__2684.
- O2 + S-Dihydroorotate -> H2O2 + Orotate in the cytosol. (S)-Dihydroorotate:oxygen oxidoreductase (EC 1.3.3.1, 1.3.98.1), encoded by peg__SBML_DOT__155.
- PRPP + Orotate -> PPi + Orotidylic acid in the cytosol. Orotidine-5'-phosphate:pyrophosphate phosphoribosyltransferase (EC 2.4.2.10), encoded by peg__SBML_DOT__623.
- H+ + Orotidylic acid -> CO2 + UMP in the cytosol. Orotidine-5'-phosphate carboxy-lyase (EC 4.1.1.23), encoded by peg__SBML_DOT__2156.
- Uracil + ribose-5-phosphate <-> H2O + Pseudouridine 5'-phosphate in the cytosol. Uracil hydro-lyase (adding D-ribose 5-phosphate) (EC 3.2.-.-, 4.2.1.70), encoded by (peg__SBML_DOT__1394 and peg__SBML_DOT__2331 and peg__SBML_DOT__2452) or (peg__SBML_DOT__3073 and peg__SBML_DOT__42).
- ATP + dCMP <-> ADP + dCDP in the cytosol. ATP:CMP phosphotransferase (EC 2.7.4.14, 2.7.4.25), encoded by peg__SBML_DOT__678.
- ATP + dCDP <-> ADP + dCTP in the cytosol. ATP:nucleoside-diphosphate phosphatransferase (EC 2.7.4.6), encoded by peg__SBML_DOT__1086.
- H2O + H+ + dCTP -> NH3 + dUTP in the cytosol. dCTP aminohydrolase (EC 3.5.4.13), no gene assigned.
- H2O + dUTP -> PPi + dUMP in the cytosol. dUTP nucleotidohydrolase (EC 3.6.1.19, 3.6.1.23), encoded by peg__SBML_DOT__1527 or peg__SBML_DOT__41.
- H2O + dUMP -> Phosphate + H+ + Deoxyuridine in the cytosol. 5'-nucleotidase (dUMP) (EC 3.1.3.5), encoded by peg__SBML_DOT__1609.
- 5-10-Methylenetetrahydrofolate + dUMP -> dTMP + Dihydrofolate in the cytosol. 5,10-Methylenetetrahydrofolate:dUMP C-methyltransferase (EC 2.1.1.45), encoded by peg__SBML_DOT__2609.
- ATP + dTMP <-> ADP + dTDP in the cytosol. ATP:dTMP phosphotransferase (EC 2.7.4.12, 2.7.4.13, 2.7.4.9), encoded by peg__SBML_DOT__1572 or peg__SBML_DOT__488.
- ATP + dTDP -> ADP + TTP in the cytosol. ATP:nucleoside-diphosphate phosphatransferase (EC 2.7.4.6), encoded by peg__SBML_DOT__1086.
- ADP + dUTP -> ATP + dUDP in the cytosol. ATP:nucleoside-diphosphate phosphatransferase (EC 2.7.4.6), encoded by peg__SBML_DOT__1086.
- ADP + dUDP -> ATP + dUMP in the cytosol. ATP:dTMP phosphotransferase (EC 2.7.4.4, 2.7.4.9), encoded by peg__SBML_DOT__2048.
- ATP + CMP <-> ADP + CDP in the cytosol. ATP:CMP phosphotransferase (EC 2.7.4.14, 2.7.4.25), encoded by peg__SBML_DOT__678.
- CDP + trdrd -> H2O + dCDP + trdox in the cytosol. 2'-Deoxycytidine diphosphate:oxidized-thioredoxin 2'-oxidoreductase (EC 1.17.4.1), encoded by peg__SBML_DOT__2690.
- NADPH + H+ + trdox <-> NADP + trdrd in the cytosol. TRDR (EC 1.6.4.5, 1.8.1.9), encoded by peg__SBML_DOT__2352.
- UDP + trdrd -> H2O + dUDP + trdox in the cytosol. 2'-Deoxyuridine 5'-diphosphate:oxidized-thioredoxin (EC 1.17.4.1), encoded by peg__SBML_DOT__2690.

Genes: peg__SBML_DOT__2048, peg__SBML_DOT__1086, peg__SBML_DOT__1609, peg__SBML_DOT__2346, peg__SBML_DOT__2373, peg__SBML_DOT__678, peg__SBML_DOT__155, peg__SBML_DOT__1394, peg__SBML_DOT__2331, peg__SBML_DOT__2452, peg__SBML_DOT__3073, peg__SBML_DOT__42, peg__SBML_DOT__2156, peg__SBML_DOT__1887, peg__SBML_DOT__623, peg__SBML_DOT__1379, peg__SBML_DOT__2609, peg__SBML_DOT__1527, peg__SBML_DOT__41, peg__SBML_DOT__1380, peg__SBML_DOT__2684, peg__SBML_DOT__2690, peg__SBML_DOT__2352, peg__SBML_DOT__1572, peg__SBML_DOT__488

Subsystem: Pyrimidine metabolism